C5-Branched dibasic acid metabolism - Rhodopseudomonas palustris HaA2
KEGG pathway rpb00660
Organism: Rhodopseudomonas palustris HaA2 (Prokaryotes > Bacteria > Alphaproteobacteria > Rhodopseudomonas)
Genes are placed on KEGG's reference pathway by orthology. The organism may not use every step.
Class: Metabolism > Carbohydrate metabolism

[Isoleucine biosynthesis, pyruvate => 2-oxobutanoate (module M00535, partly present)]
Step 1: Pyruvate => (R)-2-Methylmalate. Reaction R07399. No gene is listed for this step.
Step 2: (R)-2-Methylmalate <=> 2-Methylmaleate. (R)-2-Methylmalate <=> 2-Methylmaleate + H2O (R03896, EC 4.2.1.35). Catalysed by 3-isopropylmalate/(R)-2-methylmalate dehydratase large subunit: RPB_0348; 3-isopropylmalate/(R)-2-methylmalate dehydratase small subunit: RPB_0342.
Step 3: 2-Methylmaleate <=> D-erythro-3-Methylmalate. 2-Methylmaleate + H2O <=> D-erythro-3-Methylmalate (R03898, EC 4.2.1.35). Catalysed by 3-isopropylmalate/(R)-2-methylmalate dehydratase large subunit: RPB_0348; 3-isopropylmalate/(R)-2-methylmalate dehydratase small subunit: RPB_0342.
Step 4: D-erythro-3-Methylmalate <=> 2-Oxobutanoate. 2-Oxobutanoate + CO2 + NADH + H+ <=> D-erythro-3-Methylmalate + NAD+ (R00994, EC 1.1.1.85). Catalysed by 3-isopropylmalate dehydrogenase: RPB_0335.

[Further reactions]
Pyruvate => Parapyruvate. Parapyruvate <=> 2 Pyruvate (R00008, EC 4.1.3.17). Catalysed by 4-hydroxy-4-methyl-2-oxoglutarate aldolase: RPB_0876.
Pyruvate => (S)-2-Acetolactate. (S)-2-Acetolactate + CO2 <=> 2 Pyruvate (R00226, EC 2.2.1.6). Catalysed by acetolactate synthase I/II/III large subunit: RPB_0998, RPB_1703, RPB_3134, RPB_3345, RPB_3802, RPB_3930; acetolactate synthase I/III small subunit: RPB_3344.
Itaconate <=> Itaconyl-CoA. ATP + Itaconate + CoA <=> ADP + Orthophosphate + Itaconyl-CoA (R02404, EC 6.2.1.5). Catalysed by succinyl-CoA synthetase alpha subunit: RPB_0279; succinyl-CoA synthetase beta subunit: RPB_0280.
Itaconyl-CoA <=> Itaconate. Succinyl-CoA + Itaconate <=> Succinate + Itaconyl-CoA (R02407, EC 2.8.3.-). Catalysed by itaconate CoA-transferase: RPB_3936.
(S)-2-Methylmalate <=> (3S)-Citramalyl-CoA. Succinyl-CoA + (S)-2-Methylmalate <=> Succinate + (3S)-Citramalyl-CoA (R03154, EC 2.8.3.22). Catalysed by itaconate CoA-transferase: RPB_3936.
